1717.498 (emmamglass/Bacterial_Pathogens_GENRE_Database): Benzoate degradation
Organism: Corynebacterium diphtheriae
4 reactions and 4 genes.
The model file names no subsystems; reactions are grouped by the subsystem or pathway that their identifiers have in BiGG, VMH, KEGG or MetaCyc, so a group may be only a fragment of its pathway.
The model names genes by KEGG entries, such as cbw:RR42_s3042. These are probably homologs, not this organism's own genes.

- 3-Hydroxypimelyl-CoA + NAD <=> 3-Ketopimelyl-CoA + NADH + H+ in the cytosol. 3-hydroxypimeloyl-CoA:NAD+ oxidoreductase (EC 1.1.1.259), encoded by cbw:RR42_s3042.
- 4-Carboxy-4-hydroxy-2-oxoadipate <=> 4-Oxalomesaconate + H2O in the cytosol. 2-Hydroxy-4-oxobutane-1,2,4-tricarboxylate 2,3-hydro-lyase (EC 4.2.1.83), encoded by sti:Sthe_2849.
- 4-Carboxymuconolactone + H+ => CO2 + 3-oxoadipate-enol-lactone in the cytosol. 4-Carboxymuconolactone carboxy-lyase (EC 4.1.1.44), encoded by cdip:ERS451417_01385.
- 3-oxoadipate-enol-lactone + H2O <=> 3-Oxoadipate + H+ in the cytosol. 4-Carboxymethylbut-3-en-4-olide enol-lactonohydrolase (EC 3.1.1.24), encoded by scya:EJ357_45250.